One subsystem of NT5005 (franciscozorrilla/melanie_screen_GEMs), a genome-scale metabolic model of an organism or community that the file does not name: 3 reactions and 6 genes.
The model file names no subsystems; reactions are grouped by the subsystem or pathway that their identifiers have in BiGG, VMH, KEGG or MetaCyc, so a group may be only a fragment of its pathway.

1. Beta-glucosidase, EC 3.2.1.74
   H2O + Cellobiose → 2 D-Glucose  (cytosol)
   Genes: NZ_CP022413_2_2910 or NZ_CP022413_2_386

2. Beta-glucoside kinase
   ATP + H2O + Cellobiose → ADP + D-Glucose 6-phosphate + D-Glucose + H+  (cytosol)
   Genes: NZ_CP022413_2_33

3. Alpha glucosidase, EC 3.2.1.20
   H2O + Maltose → 2 D-Glucose  (cytosol)
   Genes: NZ_CP022413_2_155 or NZ_CP022413_2_2392 or NZ_CP022413_2_577

Genes: NZ_CP022413_2_2910, NZ_CP022413_2_386, NZ_CP022413_2_33, NZ_CP022413_2_155, NZ_CP022413_2_2392, NZ_CP022413_2_577

Subsystem: Starch and sucrose metabolism